A KEGG organism pathway
Organism: Polymorphum gilvum (Prokaryotes > Bacteria > Alphaproteobacteria > Polymorphum) (part 3 of 3)
The steps and any description are KEGG's general ones. This genome's genes are matched to them by orthology.

[Further reactions]
Xanthine <=> Urate. Xanthine + NAD+ + H2O <=> Urate + NADH + H+ (R02103, EC 1.17.1.4). Catalysed by xanthine dehydrogenase small subunit: xdhA (SL003B_2248); xanthine dehydrogenase large subunit: SL003B_2249.
5-Hydroxyisourate <=> 5-Hydroxy-2-oxo-4-ureido-2,5-dihydro-1H-imidazole-5-carboxylate. 5-Hydroxyisourate + H2O <=> 5-Hydroxy-2-oxo-4-ureido-2,5-dihydro-1H-imidazole-5-carboxylate (R06601, EC 3.5.2.17). Catalysed by 5-hydroxyisourate hydrolase: SL003B_2247.
(S)-Allantoin <=> Allantoate. (S)-Allantoin + H2O <=> Allantoate (R02425, EC 3.5.2.5). Catalysed by allantoinase: SL003B_2724.
Urea <=> HCO3- + Ammonia. Urea + 2 H2O <=> HCO3- + 2 Ammonia (R13420, EC 3.5.1.5). Catalysed by urease subunit alpha: ureC (SL003B_0103); urease subunit beta: ureB (SL003B_0105); urease subunit gamma: ureA (SL003B_0106).
Ammonia <=> L-Glutamine. ATP + L-Glutamate + Ammonia <=> ADP + Orthophosphate + L-Glutamine (R00253, EC 6.3.1.2). Catalysed by glutamine synthetase: glnA3 (SL003B_2058), SL003B_3523, SL003B_3525, ipuC (SL003B_3558).
Allantoate <=> (S)-Ureidoglycine. Allantoate + H2O <=> (S)-Ureidoglycine + Ammonia + CO2 (R02423, EC 3.5.3.9). Catalysed by allantoate deiminase: SL003B_2257.
Acrylic acid <=> Propenoyl-CoA. Acetyl-CoA + Acrylic acid <=> Acetate + Propenoyl-CoA (R05509, EC 2.8.3.12). Catalysed by glutaconate CoA-transferase, subunit A: SL003B_2718; glutaconate CoA-transferase, subunit B: SL003B_2719.
Acrylamide <=> Acrylonitrile. Acrylamide <=> Acrylonitrile + H2O (R05379, EC 4.2.1.84). Catalysed by nitrile hydratase subunit alpha: SL003B_0819; nitrile hydratase subunit beta: nthB (SL003B_0818).
3'-Phosphoadenylyl sulfate <=> Adenylyl sulfate. 3'-Phosphoadenylyl sulfate + H2O <=> Adenylyl sulfate + Orthophosphate (R00508, EC 3.1.3.7). Catalysed by 3'(2'), 5'-bisphosphate nucleotidase: SL003B_3047.
O-Succinyl-L-homoserine + Hydrogen sulfide <=> L-Homocysteine + Succinate (R01288, EC 2.5.1.-). Catalysed by O-succinylhomoserine sulfhydrylase: metZ (SL003B_3255).
Hydrogen sulfide <=> Polysulfide. n Hydrogen sulfide + n Quinone <=> Polysulfide + n Hydroquinone (R10152, EC 1.8.5.4). Catalysed by sulfide:quinone oxidoreductase: SL003B_2632.
3-Oxoadipate <=> 2-Maleylacetate. 3-Oxoadipate + NAD+ <=> 2-Maleylacetate + NADH + H+ (R02988, EC 1.3.1.32). Catalysed by maleylacetate reductase: tftE (SL003B_1104).
3-Oxoadipate <=> 2-Maleylacetate. 3-Oxoadipate + NADP+ <=> 2-Maleylacetate + NADPH + H+ (R02989, EC 1.3.1.32). Catalysed by maleylacetate reductase: tftE.
Anthranilate <=> Anthraniloyl-CoA. ATP + Anthranilate + CoA <=> AMP + Diphosphate + Anthraniloyl-CoA (R00982, EC 6.2.1.32). Catalysed by 2-aminobenzoate-CoA ligase: SL003B_1861.
Anthraniloyl-CoA <=> 2-Amino-5-oxocyclohex-1-enecarbonyl-CoA. Anthraniloyl-CoA + Oxygen + 2 NADH + 2 H+ <=> 2-Amino-5-oxocyclohex-1-enecarbonyl-CoA + H2O + 2 NAD+ (R03998, EC 1.14.13.40). Catalysed by anthraniloyl-CoA monooxygenase: SL003B_1855.
Anthraniloyl-CoA <=> 2-Amino-5-oxocyclohex-1-enecarbonyl-CoA. Anthraniloyl-CoA + Oxygen + 2 NADPH + 2 H+ <=> 2-Amino-5-oxocyclohex-1-enecarbonyl-CoA + H2O + 2 NADP+ (R03999, EC 1.14.13.40). Catalysed by anthraniloyl-CoA monooxygenase: SL003B_1855.
Thiosulfate <=> Sulfite. Thiosulfate + Cyanide ion <=> Sulfite + Thiocyanate (R01931, EC 2.8.1.1). Catalysed by thiosulfate/3-mercaptopyruvate sulfurtransferase: SL003B_2010, SL003B_2137, SL003B_2824.
Parapyruvate <=> Pyruvate. Parapyruvate <=> 2 Pyruvate (R00008, EC 4.1.3.17). Catalysed by 4-hydroxy-4-methyl-2-oxoglutarate aldolase: SL003B_2856.
D-Glucose 1-phosphate <=> UDP-glucose. UTP + D-Glucose 1-phosphate <=> Diphosphate + UDP-glucose (R00289, EC 2.7.7.9). Catalysed by UTP--glucose-1-phosphate uridylyltransferase: SL003B_2229.
UDP-glucose <=> UDP-glucuronate. UDP-glucose + H2O + 2 NAD+ <=> UDP-glucuronate + 2 NADH + 2 H+ (R00286, EC 1.1.1.22). Catalysed by UDPglucose 6-dehydrogenase: SL003B_2231.
4-Carboxy-4-hydroxy-2-oxoadipate <=> Pyruvate + Oxaloacetate. 4-Carboxy-4-hydroxy-2-oxoadipate <=> Oxaloacetate + Pyruvate (R00350, EC 4.1.3.17). Catalysed by 4-hydroxy-4-methyl-2-oxoglutarate aldolase: SL003B_2856.
O-Phospho-L-serine <=> L-Serine. O-Phospho-L-serine + H2O <=> L-Serine + Orthophosphate (R00582, EC 3.1.3.3). Catalysed by phosphoserine phosphatase: SL003B_1386.
Ethanol <=> Acetaldehyde. Ethanol + NAD+ <=> Acetaldehyde + NADH + H+ (R00754, EC 1.1.1.1). Catalysed by S-(hydroxymethyl)glutathione dehydrogenase / alcohol dehydrogenase: SL003B_1013.
D-Fructose 1-phosphate <=> Glycerone phosphate. D-Fructose 1-phosphate <=> Glycerone phosphate + D-Glyceraldehyde (R02568, EC 4.1.2.13). Catalysed by fructose-bisphosphate aldolase, class II: SL003B_0904, SL003B_0989.
alpha-D-Glucose <=> beta-D-Glucose (R01602, EC 5.1.3.3). Catalysed by aldose 1-epimerase: SL003B_3675.
beta-D-Glucose <=> D-Glucono-1,5-lactone. beta-D-Glucose + NAD+ <=> D-Glucono-1,5-lactone + NADH + H+ (R01520, EC 1.1.1.47). Catalysed by glucose 1-dehydrogenase: SL003B_0890.
beta-D-Glucose <=> D-Glucono-1,5-lactone. beta-D-Glucose + NADP+ <=> D-Glucono-1,5-lactone + NADPH + H+ (R01521, EC 1.1.1.47). Catalysed by glucose 1-dehydrogenase: SL003B_0890.
beta-D-Glucose <=> beta-D-Glucose 6-phosphate. ATP + beta-D-Glucose <=> ADP + beta-D-Glucose 6-phosphate (R01600, EC 2.7.1.2). Catalysed by glucokinase: glk (SL003B_3698).
alpha-D-Glucose <=> alpha-D-Glucose 6-phosphate. ATP + alpha-D-Glucose <=> ADP + alpha-D-Glucose 6-phosphate (R01786, EC 2.7.1.2). Catalysed by glucokinase: glk.
D-Glucose 1-phosphate <=> alpha-D-Glucose 6-phosphate (R00959, EC 5.4.2.2). Catalysed by phosphomannomutase / phosphoglucomutase: SL003B_3676.
Butanal <=> Butanoyl-CoA. Butanal + CoA + NAD+ <=> Butanoyl-CoA + NADH + H+ (R01172, EC 1.2.1.10, 1.2.1.87). Catalysed by acetaldehyde/propanal dehydrogenase: SL003B_p0057.
Benzoyl phosphate <=> Benzoate. Benzoyl phosphate + H2O <=> Benzoate + Orthophosphate (R01421, EC 3.6.1.7). Catalysed by acylphosphatase: SL003B_1790.
D-Glucuronate <=> D-Fructuronate (R01482, EC 5.3.1.12). Catalysed by glucuronate isomerase: SL003B_2441.
Pyridoxamine <=> Pyridoxal. Pyridoxamine + H2O + Oxygen <=> Pyridoxal + Ammonia + Hydrogen peroxide (R01710, EC 1.4.3.5). Catalysed by pyridoxamine 5'-phosphate oxidase: SL003B_3289.
Pyridoxine <=> Pyridoxal. Pyridoxine + Oxygen <=> Pyridoxal + Hydrogen peroxide (R01711, EC 1.4.3.5). Catalysed by pyridoxamine 5'-phosphate oxidase: SL003B_3289.
L-Homoserine <=> O-Phospho-L-homoserine. ATP + L-Homoserine <=> ADP + O-Phospho-L-homoserine (R01771, EC 2.7.1.39). Catalysed by homoserine kinase type II: SL003B_3382.
O-Phospho-L-homoserine <=> L-Threonine. O-Phospho-L-homoserine + H2O <=> L-Threonine + Orthophosphate (R01466, EC 4.2.3.1). Catalysed by threonine synthase: thrC (SL003B_3388).
L-Threonine <=> Glycine. L-Threonine <=> Glycine + Acetaldehyde (R00751, EC 4.1.2.48). Catalysed by threonine aldolase: SL003B_0853.
L-Homoserine <=> L-Aspartate 4-semialdehyde. L-Homoserine + NAD+ <=> L-Aspartate 4-semialdehyde + NADH + H+ (R01773, EC 1.1.1.3). Catalysed by homoserine dehydrogenase: SL003B_2659.
L-Homoserine <=> L-Aspartate 4-semialdehyde. L-Homoserine + NADP+ <=> L-Aspartate 4-semialdehyde + NADPH + H+ (R01775, EC 1.1.1.3). Catalysed by homoserine dehydrogenase: SL003B_2659.
L-Homoserine <=> O-Succinyl-L-homoserine. Succinyl-CoA + L-Homoserine <=> CoA + O-Succinyl-L-homoserine (R01777, EC 2.3.1.46). Catalysed by homoserine O-acetyltransferase/O-succinyltransferase: metX (SL003B_0215).
D-Mannonate <=> D-Fructuronate. D-Mannonate + NAD+ <=> D-Fructuronate + NADH + H+ (R02454, EC 1.1.1.57). Catalysed by fructuronate reductase: SL003B_3203.
N-Succinyl-LL-2,6-diaminoheptanedioate <=> LL-2,6-Diaminoheptanedioate. N-Succinyl-LL-2,6-diaminoheptanedioate + H2O <=> Succinate + LL-2,6-Diaminoheptanedioate (R02734, EC 3.5.1.18). Catalysed by succinyl-diaminopimelate desuccinylase: SL003B_2881, dapE (SL003B_3646).
LL-2,6-Diaminoheptanedioate <=> meso-2,6-Diaminoheptanedioate (R02735, EC 5.1.1.7). Catalysed by diaminopimelate epimerase: SL003B_0158.
meso-2,6-Diaminoheptanedioate <=> L-Lysine. meso-2,6-Diaminoheptanedioate <=> L-Lysine + CO2 (R00451, EC 4.1.1.20). Catalysed by diaminopimelate decarboxylase: SL003B_0125.
4-Hydroxy-3-methoxy-benzaldehyde <=> Vanillate. 4-Hydroxy-3-methoxy-benzaldehyde + NAD+ + H2O <=> Vanillate + NADH + H+ (R05699, EC 1.2.1.67). Catalysed by vanillin dehydrogenase: SL003B_3946, SL003B_3952.
Vanillate <=> 3,4-Dihydroxybenzoate. Vanillate + Oxygen + NADH + H+ <=> 3,4-Dihydroxybenzoate + NAD+ + H2O + Formaldehyde (R05274, EC 1.14.13.82). Catalysed by vanillate monooxygenase: SL003B_2863; vanillate monooxygenase ferredoxin subunit: SL003B_2861.
L-Fuculose 1-phosphate <=> (S)-Lactaldehyde + Glycerone phosphate. L-Fuculose 1-phosphate <=> Glycerone phosphate + (S)-Lactaldehyde (R02262, EC 4.1.2.17). Catalysed by L-fuculose-phosphate aldolase: fucA (SL003B_2651).
2-Carboxy-2,5-dihydro-5-oxofuran-2-acetate <=> 3-Carboxy-cis,cis-muconate (R03307, EC 5.5.1.2). Catalysed by 3-carboxy-cis,cis-muconate cycloisomerase: SL003B_2721.
2-Carboxy-2,5-dihydro-5-oxofuran-2-acetate <=> 2-Oxo-2,3-dihydrofuran-5-acetate. 2-Carboxy-2,5-dihydro-5-oxofuran-2-acetate <=> 2-Oxo-2,3-dihydrofuran-5-acetate + CO2 (R03470, EC 4.1.1.44). Catalysed by 4-carboxymuconolactone decarboxylase: pcaC (SL003B_2715), SL003B_3176.
3-Hydroxy-3-(4-methylpent-3-en-1-yl)glutaryl-CoA <=> 7-Methyl-3-oxo-6-octenoyl-CoA. 3-Hydroxy-3-(4-methylpent-3-en-1-yl)glutaryl-CoA <=> 7-Methyl-3-oxo-6-octenoyl-CoA + Acetate (R08090, EC 4.1.3.4). Catalysed by hydroxymethylglutaryl-CoA lyase: SL003B_0382, SL003B_4087.
(2E)-5-Methylhexa-2,4-dienoyl-CoA <=> 3-Hydroxy-5-methylhex-4-enoyl-CoA. (2E)-5-Methylhexa-2,4-dienoyl-CoA + H2O <=> 3-Hydroxy-5-methylhex-4-enoyl-CoA (R08093, EC 4.2.1.17). Catalysed by enoyl-CoA hydratase: SL003B_4332; 3-hydroxyacyl-CoA dehydrogenase / enoyl-CoA hydratase / 3-hydroxybutyryl-CoA epimerase: SL003B_2514, fadB.
3-Hydroxy-5-methylhex-4-enoyl-CoA <=> 5-Methyl-3-oxo-4-hexenoyl-CoA. 3-Hydroxy-5-methylhex-4-enoyl-CoA + NAD+ <=> 5-Methyl-3-oxo-4-hexenoyl-CoA + NADH + H+ (R08094, EC 1.1.1.35). Catalysed by 3-hydroxyacyl-CoA dehydrogenase / enoyl-CoA hydratase / 3-hydroxybutyryl-CoA epimerase: SL003B_2514, fadB.
2-Chloromaleylacetate <=> 2-Maleylacetate. 2-Chloromaleylacetate + NADH <=> 2-Maleylacetate + NAD+ + Cl- (R05355, EC 1.3.1.32). Catalysed by maleylacetate reductase: tftE.
O-Phospho-L-serine <=> 3-Phosphonooxypyruvate. O-Phospho-L-serine + 2-Oxoglutarate <=> 3-Phosphonooxypyruvate + L-Glutamate (R04173, EC 2.6.1.52). Catalysed by phosphoserine aminotransferase: SL003B_0931.
2,3,4,5-Tetrahydrodipicolinate <=> (2S,4S)-4-Hydroxy-2,3,4,5-tetrahydrodipicolinate. 2,3,4,5-Tetrahydrodipicolinate + NAD+ + H2O <=> (2S,4S)-4-Hydroxy-2,3,4,5-tetrahydrodipicolinate + NADH + H+ (R04198, EC 1.17.1.8). Catalysed by 4-hydroxy-tetrahydrodipicolinate reductase: dapB (SL003B_3156), SL003B_4297.
2,3,4,5-Tetrahydrodipicolinate <=> (2S,4S)-4-Hydroxy-2,3,4,5-tetrahydrodipicolinate. 2,3,4,5-Tetrahydrodipicolinate + NADP+ + H2O <=> (2S,4S)-4-Hydroxy-2,3,4,5-tetrahydrodipicolinate + NADPH + H+ (R04199, EC 1.17.1.8). Catalysed by 4-hydroxy-tetrahydrodipicolinate reductase: dapB, SL003B_4297.
Protoanemonin <=> cis-Acetylacrylate. Protoanemonin + H2O <=> cis-Acetylacrylate (R05510, EC 3.1.1.45). Catalysed by carboxymethylenebutenolidase: SL003B_3313.
2-Pyrone-4,6-dicarboxylate <=> (1E)-4-Oxobut-1-ene-1,2,4-tricarboxylate. 2-Pyrone-4,6-dicarboxylate + H2O <=> (1E)-4-Oxobut-1-ene-1,2,4-tricarboxylate (R04277, EC 3.1.1.57). Catalysed by 2-pyrone-4,6-dicarboxylate lactonase: SL003B_2852.
2-Bromomaleylacetate <=> 2-Maleylacetate. 2-Bromomaleylacetate + NADH + H+ <=> 2-Maleylacetate + NAD+ + Bromide (R07781, EC 1.3.1.32). Catalysed by maleylacetate reductase: tftE.
2,3,4,5-Tetrahydrodipicolinate <=> N-Succinyl-2-L-amino-6-oxoheptanedioate. Succinyl-CoA + 2,3,4,5-Tetrahydrodipicolinate + H2O <=> CoA + N-Succinyl-2-L-amino-6-oxoheptanedioate (R04365, EC 2.3.1.117). Catalysed by 2,3,4,5-tetrahydropyridine-2,6-dicarboxylate N-succinyltransferase: dapD (SL003B_3644).
N-Succinyl-LL-2,6-diaminoheptanedioate <=> N-Succinyl-2-L-amino-6-oxoheptanedioate. N-Succinyl-LL-2,6-diaminoheptanedioate + 2-Oxoglutarate <=> N-Succinyl-2-L-amino-6-oxoheptanedioate + L-Glutamate (R04475, EC 2.6.1.17). Catalysed by acetylornithine/N-succinyldiaminopimelate aminotransferase: argD (SL003B_3273); N-succinyldiaminopimelate aminotransferase: SL003B_2995.
(1E,3E)-4-Hydroxybuta-1,3-diene-1,2,4-tricarboxylate <=> (1E)-4-Oxobut-1-ene-1,2,4-tricarboxylate. (1E)-4-Oxobut-1-ene-1,2,4-tricarboxylate <=> (1E,3E)-4-Hydroxybuta-1,3-diene-1,2,4-tricarboxylate (R07839, EC 5.3.2.8). Catalysed by 4-oxalomesaconate tautomerase: SL003B_2855.
cis-4-Carboxymethylenebut-2-en-4-olide <=> 2-Maleylacetate. cis-4-Carboxymethylenebut-2-en-4-olide + H2O <=> 2-Maleylacetate (R03893, EC 3.1.1.45). Catalysed by carboxymethylenebutenolidase: SL003B_3313.
1,1-Dichloro-2,2-bis(4-chlorophenyl)ethylene <=> cis-3-[2,2-Dichloro-1-(4-chlorophenyl)vinyl]-6-chlorocyclohexa-3,5-diene-1,2-diol. 1,1-Dichloro-2,2-bis(4-chlorophenyl)ethylene + NADH + H+ + Oxygen <=> cis-3-[2,2-Dichloro-1-(4-chlorophenyl)vinyl]-6-chlorocyclohexa-3,5-diene-1,2-diol + NAD+ (R05475, EC 1.14.12.-). Catalysed by biphenyl 2,3-dioxygenase subunit alpha: bphAa; biphenyl 2,3-dioxygenase subunit beta: bphAb; biphenyl 2,3-dioxygenase ferredoxin component: SL003B_4097.
3-Sulfocatechol <=> 2-Hydroxymuconate. 3-Sulfocatechol + Oxygen + H2O <=> 2-Hydroxymuconate + Sulfite (R07795, EC 1.13.11.2). Catalysed by catechol 2,3-dioxygenase: SL003B_4080, SL003B_4107.
Chloroacetaldehyde <=> Chloroacetic acid. Chloroacetaldehyde + NAD+ + H2O <=> Chloroacetic acid + NADH + H+ (R05286, EC 1.2.1.3). Catalysed by aldehyde dehydrogenase (NAD+): SL003B_3527.
Chloroacetic acid <=> Glycolate. Chloroacetic acid + H2O <=> Glycolate + Hydrochloric acid (R05287, EC 3.8.1.2, 3.8.1.3). Catalysed by 2-haloacid dehalogenase: SL003B_2980, SL003B_3673; haloacetate dehalogenase: SL003B_3421.
trans-3-Chloro-2-propene-1-ol <=> trans-3-Chloroallyl aldehyde. trans-3-Chloro-2-propene-1-ol + NAD+ <=> trans-3-Chloroallyl aldehyde + NADH + H+ (R05233, EC 1.1.1.1). Catalysed by S-(hydroxymethyl)glutathione dehydrogenase / alcohol dehydrogenase: SL003B_1013.
trans-3-Chloroallyl aldehyde <=> trans-3-Chloroacrylic acid. trans-3-Chloroallyl aldehyde + H2O <=> trans-3-Chloroacrylic acid + 2 H+ (R05237, EC 1.2.1.3). Catalysed by aldehyde dehydrogenase (NAD+): SL003B_3527.
cis-3-Chloro-2-propene-1-ol <=> cis-3-Chloroallyl aldehyde. cis-3-Chloro-2-propene-1-ol + NAD+ <=> cis-3-Chloroallyl aldehyde + NADH + H+ (R05234, EC 1.1.1.1). Catalysed by S-(hydroxymethyl)glutathione dehydrogenase / alcohol dehydrogenase: SL003B_1013.
cis-3-Chloroallyl aldehyde <=> cis-3-Chloroacrylic acid. cis-3-Chloroallyl aldehyde + H2O <=> cis-3-Chloroacrylic acid + 2 H+ (R05238, EC 1.2.1.3). Catalysed by aldehyde dehydrogenase (NAD+): SL003B_3527.
4-Hydroxyphthalate <=> 3-Hydroxybenzoate. 4-Hydroxyphthalate <=> 3-Hydroxybenzoate + CO2 (R05375, EC 4.1.1.55). Catalysed by 4,5-dihydroxyphthalate decarboxylase: SL003B_1108.
3-Vinylcatechol <=> 2-Hydroxy-6-oxoocta-2,4,7-trienoate. 3-Vinylcatechol + Oxygen <=> 2-Hydroxy-6-oxoocta-2,4,7-trienoate (R05404, EC 1.13.11.2). Catalysed by catechol 2,3-dioxygenase: SL003B_4080, SL003B_4107.
Phenylacetaldehyde <=> Phenylacetic acid. Phenylacetaldehyde + NAD+ + H2O <=> Phenylacetic acid + NADH + H+ (R02536, EC 1.2.1.39). Catalysed by phenylacetaldehyde dehydrogenase: SL003B_3174.
3-(3-Hydroxyphenyl)propanoic acid <=> 3-(2,3-Dihydroxyphenyl)propanoate. 3-(3-Hydroxyphenyl)propanoic acid + Oxygen + NADH + H+ <=> 3-(2,3-Dihydroxyphenyl)propanoate + H2O + NAD+ (R06786, EC 1.14.13.127). Catalysed by 3-(3-hydroxy-phenyl)propionate hydroxylase: SL003B_3055.
Phenylpropanoate <=> cis-3-(Carboxy-ethyl)-3,5-cyclo-hexadiene-1,2-diol. Phenylpropanoate + Oxygen + NADH + H+ <=> cis-3-(Carboxy-ethyl)-3,5-cyclo-hexadiene-1,2-diol + NAD+ (R06782, EC 1.14.12.19). Catalysed by 3-phenylpropionate/trans-cinnamate dioxygenase ferredoxin reductase component: SL003B_0452, SL003B_2136, SL003B_3178, SL003B_4079, SL003B_4108.
4-Chlorocatechol <=> 3-Chloro-cis,cis-muconate. 4-Chlorocatechol + Oxygen <=> 3-Chloro-cis,cis-muconate (R04258, EC 1.13.11.1). Catalysed by catechol 1,2-dioxygenase: SL003B_3188.
4-Chlorocatechol <=> 5-Chloro-2-hydroxymuconic semialdehyde. 4-Chlorocatechol + Oxygen <=> 5-Chloro-2-hydroxymuconic semialdehyde (R05406, EC 1.13.11.2). Catalysed by catechol 2,3-dioxygenase: SL003B_4080, SL003B_4107.
cis-2-Chloro-4-carboxymethylenebut-2-en-1,4-olide <=> 2-Chloromaleylacetate. cis-2-Chloro-4-carboxymethylenebut-2-en-1,4-olide + H2O <=> 2-Chloromaleylacetate (R05511, EC 3.1.1.45). Catalysed by carboxymethylenebutenolidase: SL003B_3313.
trans-4-Carboxymethylenebut-2-en-4-olide <=> 2-Maleylacetate. trans-4-Carboxymethylenebut-2-en-4-olide + H2O <=> 2-Maleylacetate (R06838, EC 3.1.1.45). Catalysed by carboxymethylenebutenolidase: SL003B_3313.
1-Carboxybiuret <=> Urea-1,3-dicarboxylate. 1-Carboxybiuret + H2O <=> Urea-1,3-dicarboxylate + Ammonia (R12333, EC 3.5.1.131). Catalysed by 1-carboxybiuret hydrolase: SL003B_1961.
Urea-1-carboxylate <=> CO2. Urea-1-carboxylate + H2O <=> 2 CO2 + 2 Ammonia (R00005, EC 3.5.1.54). Catalysed by allophanate hydrolase: SL003B_1970.
Biuret <=> Urea-1-carboxylate. Biuret + H2O <=> Urea-1-carboxylate + Ammonia (R05563, EC 3.5.1.84). Catalysed by biuret amidohydrolase: SL003B_1962, SL003B_1964, SL003B_3110.
D-Mannonate <=> 2-Dehydro-3-deoxy-D-gluconate. D-Mannonate <=> 2-Dehydro-3-deoxy-D-gluconate + H2O (R05606, EC 4.2.1.8). Catalysed by mannonate dehydratase: SL003B_2496, SL003B_3196.
Ferulate <=> Feruloyl-CoA. Ferulate + CoA + ATP <=> Feruloyl-CoA + Products of ATP breakdown (R05744, EC 6.2.1.34). Catalysed by trans-feruloyl-CoA synthase: SL003B_2870.
2,5-Dichloro-carboxymethylenebut-2-en-4-olide <=> 2,5-Dichloro-4-oxohex-2-enedioate. 2,5-Dichloro-carboxymethylenebut-2-en-4-olide + H2O <=> 2,5-Dichloro-4-oxohex-2-enedioate (R06835, EC 3.1.1.45). Catalysed by carboxymethylenebutenolidase: SL003B_3313.
2,5-Dichloro-4-oxohex-2-enedioate <=> 2-Chloro-3-oxoadipate. 2,5-Dichloro-4-oxohex-2-enedioate + 2 NADH + 2 H+ <=> 2-Chloro-3-oxoadipate + Hydrochloric acid + 2 NAD+ (R06848, EC 1.3.1.32). Catalysed by maleylacetate reductase: tftE.
4-Hydroxyphenacyl alcohol <=> 4-Hydroxybenzoate. 4-Hydroxyphenacyl alcohol + Oxygen <=> 4-Hydroxybenzoate + Formate (R01305, EC 1.13.11.41). Catalysed by 2,4'-dihydroxyacetophenone dioxygenase: SL003B_3120.
1-Hydroxymethylnaphthalene <=> 1-Naphthaldehyde. 1-Hydroxymethylnaphthalene + NAD+ <=> 1-Naphthaldehyde + NADH + H+ (R06917, EC 1.1.1.1). Catalysed by S-(hydroxymethyl)glutathione dehydrogenase / alcohol dehydrogenase: SL003B_1013.
(2-Naphthyl)methanol <=> 2-Naphthaldehyde. (2-Naphthyl)methanol + NAD+ <=> 2-Naphthaldehyde + NADH + H+ (R06927, EC 1.1.1.1). Catalysed by S-(hydroxymethyl)glutathione dehydrogenase / alcohol dehydrogenase: SL003B_1013.
Phenylacetonitrile <=> 2-Phenylacetamide. Phenylacetonitrile + H2O <=> 2-Phenylacetamide (R07854, EC 4.2.1.84). Catalysed by nitrile hydratase subunit alpha: SL003B_0819; nitrile hydratase subunit beta: nthB.
Bromoxynil <=> 3,5-Dibromo-4-hydroxybenzamide. Bromoxynil + H2O <=> 3,5-Dibromo-4-hydroxybenzamide (R07780, EC 4.2.1.84). Catalysed by nitrile hydratase subunit alpha: SL003B_0819; nitrile hydratase subunit beta: nthB.
Benzonitrile <=> Benzamide. Benzonitrile + H2O <=> Benzamide (R05596, EC 4.2.1.84). Catalysed by nitrile hydratase subunit alpha: SL003B_0819; nitrile hydratase subunit beta: nthB.
3-Fluorocatechol <=> 2-Fluoro-cis,cis-muconate. 3-Fluorocatechol + Oxygen <=> 2-Fluoro-cis,cis-muconate (R08114, EC 1.13.11.1). Catalysed by catechol 1,2-dioxygenase: SL003B_3188.
5-Fluoromuconolactone <=> 2-Maleylacetate. 5-Fluoromuconolactone + H2O <=> 2-Maleylacetate + Hydrofluoric acid (R08120, EC 3.1.1.45). Catalysed by carboxymethylenebutenolidase: SL003B_3313.
4-Fluorocatechol <=> 3-Fluoro-cis,cis-muconate. 4-Fluorocatechol + Oxygen <=> 3-Fluoro-cis,cis-muconate (R08115, EC 1.13.11.1). Catalysed by catechol 1,2-dioxygenase: SL003B_3188.
4-Fluoromuconolactone <=> 2-Maleylacetate. 4-Fluoromuconolactone + H2O <=> 2-Maleylacetate + Hydrofluoric acid (R08121, EC 3.1.1.45). Catalysed by carboxymethylenebutenolidase: SL003B_3313.
Tetrachlorocatechol <=> Tetrachloro-cis,cis-muconate. Tetrachlorocatechol + Oxygen <=> Tetrachloro-cis,cis-muconate (R09134, EC 1.13.11.1). Catalysed by catechol 1,2-dioxygenase: SL003B_3188.
2,3,5-Trichlorodienelactone <=> 2,3,5-Trichloromaleylacetate. 2,3,5-Trichlorodienelactone + H2O <=> 2,3,5-Trichloromaleylacetate (R09136, EC 3.1.1.45). Catalysed by carboxymethylenebutenolidase: SL003B_3313.
2,3,5-Trichloromaleylacetate <=> 2,4-Dichloro-3-oxoadipate. 2,3,5-Trichloromaleylacetate + 2 NADH + 2 H+ <=> 2,4-Dichloro-3-oxoadipate + 2 NAD+ + Hydrochloric acid (R09137, EC 1.3.1.32). Catalysed by maleylacetate reductase: tftE.
2,3,5-Trichloromaleylacetate <=> 2,4-Dichloro-3-oxoadipate. 2,3,5-Trichloromaleylacetate + 2 NADPH + 2 H+ <=> 2,4-Dichloro-3-oxoadipate + 2 NADP+ + Hydrochloric acid (R09138, EC 1.3.1.32). Catalysed by maleylacetate reductase: tftE.
3-Chloro-2-methyldienelactone <=> 3-Chloro-2-methylmaleylacetate. 3-Chloro-2-methyldienelactone + H2O <=> 3-Chloro-2-methylmaleylacetate (R09220, EC 3.1.1.45). Catalysed by carboxymethylenebutenolidase: SL003B_3313.
2-Chloro-5-methyl-cis-dienelactone <=> 2-Chloro-5-methylmaleylacetate. 2-Chloro-5-methyl-cis-dienelactone + H2O <=> 2-Chloro-5-methylmaleylacetate (R09222, EC 3.1.1.45). Catalysed by carboxymethylenebutenolidase: SL003B_3313.
2-Chloro-5-methylmaleylacetate <=> 5-Methylmaleylacetate. 2-Chloro-5-methylmaleylacetate + NADH + H+ <=> 5-Methylmaleylacetate + NAD+ + Hydrochloric acid (R09223, EC 1.3.1.32). Catalysed by maleylacetate reductase: tftE.
5-Methylmaleylacetate <=> 2-Methyl-3-oxoadipate. 5-Methylmaleylacetate + NADH + H+ <=> 2-Methyl-3-oxoadipate + NAD+ (R09224, EC 1.3.1.32). Catalysed by maleylacetate reductase: tftE.
Gallate <=> (1E)-4-Oxobut-1-ene-1,2,4-tricarboxylate. Gallate + Oxygen <=> (1E)-4-Oxobut-1-ene-1,2,4-tricarboxylate (R09565, EC 1.13.11.57). Catalysed by gallate dioxygenase: SL003B_1110.
Methanesulfonic acid <=> Sulfite. Methanesulfonic acid + Reduced FMN + Oxygen <=> FMN + Sulfite + H2O + Formaldehyde (R10206, EC 1.14.14.34, 1.14.14.5). Catalysed by FMN reductase: NADH-dependent FMN reductase (SL003B_1415).
4-Hydroxyisophthalate <=> 3,4-Dihydroxybenzoate. 4-Hydroxyisophthalate + Oxygen + NADH + H+ <=> 3,4-Dihydroxybenzoate + H2O + NAD+ + CO2 (R11197, EC 1.14.13.-). Catalysed by 4-hydroxyisophthalate hydroxylase: SL003B_1056.
4-Hydroxyisophthalate <=> 3,4-Dihydroxybenzoate. 4-Hydroxyisophthalate + Oxygen + NADPH + H+ <=> 3,4-Dihydroxybenzoate + H2O + NADP+ + CO2 (R11198, EC 1.14.13.-). Catalysed by 4-hydroxyisophthalate hydroxylase: SL003B_1056.
Oxamate <=> Ammonia + Oxalate. Oxamate + H2O <=> Oxalate + Ammonia (R11617, EC 3.5.1.126). Catalysed by oxamate amidohydrolase: SL003B_0811.
2-Aminoethylphosphonate <=> Phosphonoacetaldehyde. 2-Aminoethylphosphonate + Oxygen + H2O <=> Phosphonoacetaldehyde + Ammonia + Hydrogen peroxide (R13389, EC 1.5.3.27). Catalysed by 2-(methylaminoethyl)phosphonate oxidase: SL003B_3089.
Guanidine <=> Carboxyguanidine. ATP + Guanidine + HCO3- <=> ADP + Orthophosphate + Carboxyguanidine (R13626, EC 6.3.4.26). Catalysed by urea/guanidine carboxylase: SL003B_0724.

[Other genes on the map]
SL003B_1500: Probable ferredoxin, 2fe-2s fdii electron transport iron-sulfur protein [K04755]
SL003B_3177: Probable ferredoxin, 2fe-2s fdii electron transport iron-sulfur protein [K04755]
SL003B_4084: Probable ferredoxin, 2fe-2s fdii electron transport iron-sulfur protein [K04755]

Name of this pathway: Microbial metabolism in diverse environments - Polymorphum gilvum
KEGG pathway pgv01120

[Modules complete in this genome]
Pentose phosphate pathway, non-oxidative phase, fructose-6P => ribose-5P (M00007)
Assimilatory sulfate reduction, sulfate => H2S (M00176)
Sulfur oxidation, SOX system, thiosulfate => sulfate (M00595)
Phosphate acetyltransferase-acetate kinase pathway, acetyl-CoA => acetate (M00579)
Reductive pentose phosphate cycle (Calvin cycle) (M00165)
CAM (Crassulacean acid metabolism), light (M00169)

[Related pathways]
Glycolysis / Gluconeogenesis; Citrate cycle (TCA cycle); Pentose phosphate pathway; Fructose and mannose metabolism; Ascorbate and aldarate metabolism; Purine metabolism; Glycine, serine and threonine metabolism; Lysine biosynthesis; Lysine degradation; Tyrosine metabolism; Phenylalanine metabolism; Chlorocyclohexane and chlorobenzene degradation; Benzoate degradation; Fluorobenzoate degradation; Phosphonate and phosphinate metabolism; Inositol phosphate metabolism; Pyruvate metabolism; Dioxin degradation; Xylene degradation; Toluene degradation; Polycyclic aromatic hydrocarbon degradation; Chloroalkane and chloroalkene degradation; Naphthalene degradation; Aminobenzoate degradation; Glyoxylate and dicarboxylate metabolism; Styrene degradation; Methane metabolism; Carbon fixation by Calvin cycle; Other carbon fixation pathways; Vitamin B6 metabolism; Nicotinate and nicotinamide metabolism; Atrazine degradation; Pinene, camphor and geraniol degradation; Nitrogen metabolism; Sulfur metabolism; Caprolactam degradation
